One subsystem of AAA023D18 (joshamilton/Hamilton_acI_2017), a genome-scale metabolic model of an organism or community that the file does not name: 3 reactions and 4 genes.
The model file names no subsystems; reactions are grouped by the subsystem or pathway that their identifiers have in BiGG, VMH, KEGG or MetaCyc, so a group may be only a fragment of its pathway.

1. (S)-lactaldehyde:NAD+ oxidoreductase, EC 1.2.1.-, 1.2.1.21, 1.2.1.22
   L-Lactaldehyde <-> L-Lactate  (cytosol)
   Genes: AAA023D18_CDS_1023 and AAA023D18_CDS_1023

2. (S)-Lactate:ferricytochrome-c 2-oxidoreductase, EC 1.1.2.3
   L-Lactate <-> Pyruvate  (cytosol)
   Genes: AAA023D18_CDS_927 or AAA023D18_CDS_1273

3. Orthophosphate:oxaloacetate carboxyl-lyase (phosphorylating), EC 4.1.1.31
   Oxaloacetate <-> Phosphoenolpyruvate  (cytosol)
   Genes: AAA023D18_CDS_1389

Genes: AAA023D18_CDS_1023, AAA023D18_CDS_1389, AAA023D18_CDS_927, AAA023D18_CDS_1273

Subsystem: Pyruvate metabolism